One subsystem of Path2Models BMID000000140378, a genome-scale metabolic model of Rhizobium leguminosarum bv. trifolii (strain WSM2304): 1 reaction and 1 gene.
The model assigns no subsystems; reactions are grouped by the KEGG pathway of their KEGG reaction, so a group may be only a fragment of its pathway. Arrows are two-way because the pipeline did not curate directions.

1. delta2-isopentenyl-diphosphate:tRNA isopentenyltransferase, EC 2.5.1.75, 2.5.1.8
   Dimethylallyl diphosphate + polynucleotide ⇌ diphosphate(3-) + tRNA containing 6-isopentenyladenosine  (intracellular)
   Genes: Rleg2_2537

Subsystem: Zeatin biosynthesis